Genome-scale model of Yarrowia lipolytica W29 (yhong075-sketch/iyali26_gem): Porphyrin and chlorophyll metabolism
Organism: Yarrowia lipolytica
13 reactions and 14 genes.

1. 5-aminolevulinate synthase (R61), EC 2.3.1.37
   L-glycine + succinyl-CoA -> carbon dioxide + coenzyme A + 5-aminolevulinate  (mitochondria)
   Genes: COBRAProtein62
   Rhea 12921, 12922; KEGG R00830; MetaNetX MNXR190650

2. porphobilinogen synthase (R667), EC 4.2.1.24
   2 5-aminolevulinate -> 2 H2O + porphobilinogen  (cytoplasm)
   Genes: YALI1_F27686g
   Rhea 24064, 24065; KEGG R00036; MetaNetX MNXR103095

3. hydroxymethylbilane synthase (R409), EC 2.5.1.61
   H2O + 4 porphobilinogen -> 4 ammonium + preuroporphyrinogen + 8 H+_p+1  (cytoplasm)
   Genes: COBRAProtein436
   Rhea 13185, 13186; KEGG R00084; MetaNetX MNXR100658

4. coproporphyrinogen oxidase (O2 required) (R240), EC 1.3.3.3
   4 H+_p+1 + oxygen + coproporphyrinogen III -> 2 H2O + 2 carbon dioxide + protoporphyrinogen  (cytoplasm)
   Genes: YALI1_E35410g
   Rhea 18257, 18258; KEGG R03220; MetaNetX MNXR96880

5. sirohydrochlorin dehydrogenase (R726), EC 1.3.1.76
   NAD + precorrin-2 + 7 H+_p+1 -> NADH + sirohydrochlorin  (cytoplasm)
   Genes: COBRAProtein621
   MetaNetX MNXR145913

6. sirohydrochlorin ferrochetalase (R727), EC 4.99.1.4
   sirohydrochlorin + iron_Fe -> 3 H+_p+1 + siroheme  (cytoplasm)
   Genes: COBRAProtein621
   MetaNetX MNXR136148

7. uroporphyrinogen-III synthase (R792), EC 4.2.1.75
   preuroporphyrinogen + 8 H+_p+1 -> H2O + uroporphyrinogen III  (cytoplasm)
   Genes: YALI1_F13039g
   Rhea 18965, 18966; KEGG R03165; MetaNetX MNXR105139

8. uroporphyrinogen decarboxylase (uroporphyrinogen III) (R790), EC 4.1.1.37
   uroporphyrinogen III -> 4 H+_p+1 + 4 carbon dioxide + coproporphyrinogen III  (cytoplasm)
   Genes: YALI1_C02391g
   Rhea 19865, 19866; KEGG R03197; MetaNetX MNXR105140

9. uroporphyrinogen methyltransferase (R791), EC 2.1.1.107
   2 S-adenosyl-L-methionine + uroporphyrinogen III -> 9 H+_p+1 + 2 S-adenosyl-L-homocysteine + precorrin-2  (cytoplasm)
   Genes: COBRAProtein660
   Rhea 32459, 32460; KEGG R03194; MetaNetX MNXR197787

10. protoporphyrinogen oxidase (R674), EC 1.3.3.4
   3 oxygen + 2 protoporphyrinogen -> 6 H2O + 2 protoporphyrin  (mitochondria)
   Genes: YALI1_D30196g
   MetaNetX MNXR137264

11. ferrochelatase (R302), EC 4.99.1.1, 4.98.1.1
   iron_Fe + protoporphyrin -> 2 H+_p+1 + ferroheme b  (mitochondria)
   Genes: YALI1_F25924g
   MetaNetX MNXR136400

12. Heme O synthase (R384), EC 2.5.1.-, 2.5.1.141
   H2O + ferroheme b + farnesyl diphosphate + 5 H+_p+1 -> diphosphate + heme o  (mitochondria)
   Genes: COBRAProtein413
   MetaNetX MNXR134798

13. heme O monooxygenase (R383), EC 1.18.1.6
   NADH + oxygen + heme o -> H2O + NAD + heme a + 2 H+_p+1  (mitochondria)
   Genes: YALI1_B19490g and YALI1_F32002g and YALI1_B03314g
   MetaNetX MNXR145188